Cysteine Metabolism in Eggerthella lenta DSM 2243
Subsystem of EMBL GEMs Eggerthella lenta DSM 2243, a genome-scale metabolic model of Eggerthella lenta DSM 2243. It holds 9 reactions and 7 genes.
The model file names no subsystems; reactions are grouped by the subsystem or pathway that their identifiers have in BiGG, VMH, KEGG or MetaCyc, so a group may be only a fragment of its pathway.

- Cys-Gly + H2O -> L-Cysteine + Glycine in the cytosol. Alanyl aminopeptidase (cys-gly) (EC 3.4.13.18), encoded by WP_009304524.1.
- L-Cysteine -> L-Alanine + Sulfur in the cytosol. Cysteine desulfurase, encoded by WP_009304524.1.
- ATP + GTP + H2O + Sulfate -> Adenosine 5'-phosphosulfate + GDP + Phosphate + Diphosphate in the cytosol. Sulfate adenyltransferase (EC 2.7.7.4), encoded by tuf.
- Adenosine 5'-phosphosulfate + ATP -> ADP + H+ + 3'-Phosphoadenylyl sulfate in the cytosol. Adenylyl-sulfate kinase (EC 2.7.1.25), encoded by LUA64_RS11445.
- 3'-Phosphoadenylyl sulfate + Reduced thioredoxin -> 2 H+ + Adenosine 3',5'-bisphosphate + Sulfite + Oxidized thioredoxin in the cytosol. Phosphoadenylyl-sulfate reductase (thioredoxin) (EC 1.8.4.8), encoded by trxA.
- H2O + Adenosine 3',5'-bisphosphate -> AMP + Phosphate in the cytosol. 3',5'-bisphosphate nucleotidase (EC 3.1.3.7), no gene assigned.
- 5 H+ + 3 Nicotinamide adenine dinucleotide phosphate - reduced + Sulfite -> 3 H2O + Hydrogen sulfide + 3 Nicotinamide adenine dinucleotide phosphate in the cytosol. Sulfite reductase  NADPH2 (EC 1.8.1.2), no gene assigned.
- O-Acetyl-L-serine + Hydrogen sulfide -> Acetate + L-Cysteine + H+ in the cytosol. Cysteine synthase (EC 2.5.1.65), encoded by WP_015761061.1.
- Acetyl-CoA + L-Serine <-> O-Acetyl-L-serine + Coenzyme A in the cytosol. Serine O-acetyltransferase (EC 2.3.1.30), encoded by LUA64_RS10840 or WP_015761166.1.

Genes: LUA64_RS11445, WP_009304524.1, WP_015761061.1, trxA, tuf, LUA64_RS10840, WP_015761166.1